One subsystem of MegaModel for ASV00899;seqs=17749;samples=236 from 1 members (ModelSEED/MicrobiomeNotebooks), a genome-scale metabolic model of an organism or community that the file does not name: 64 reactions and 23 genes.
The model file names no subsystems; reactions are grouped by the subsystem or pathway that their identifiers have in BiGG, VMH, KEGG or MetaCyc, so a group may be only a fragment of its pathway.

1. meso-2,6-Diaminoheptanedioate transport via proton symport, reversible
   meso-2,6-Diaminoheptanedioate [extracellular space] + proton [extracellular space] <=> meso-2,6-Diaminoheptanedioate [cytosol] + proton [cytosol]

2. 2-Demethylmenaquinone 8 uptake via ABC transporter
   2-Demethylmenaquinone 8 [extracellular space] + ATP [cytosol] + Water [cytosol] => 2-Demethylmenaquinone 8 [cytosol] + ADP [cytosol] + hydrogenphosphate [cytosol] + proton [cytosol]

3. Acetaldehyde Reversible Transport
   Acetaldehyde [extracellular space] <=> Acetaldehyde [cytosol]
   MetaNetX MNXR95212

4. acetate transporter
   Acetate [extracellular space] <=> Acetate [cytosol]

5. L-alanyl-L-aspartate transport via ABC system
   L-alanyl-L-aspartate [extracellular space] + ATP [cytosol] + Water [cytosol] => ADP [cytosol] + L-alanyl-L-aspartate [cytosol] + proton [cytosol] + hydrogenphosphate [cytosol]
   Genes: g.209880.CDS.1317
   MetaNetX MNXR66728

6. L-alanyl-L-glutamine transport via ABC system
   L-alanyl-L-glutamine [extracellular space] + ATP [cytosol] + Water [cytosol] => ADP [cytosol] + L-alanyl-L-glutamine [cytosol] + proton [cytosol] + hydrogenphosphate [cytosol]
   Genes: g.209880.CDS.1317
   MetaNetX MNXR66733

7. L-alanyl-L-glutamate transport via ABC system
   L-alanyl-L-glutamate [extracellular space] + ATP [cytosol] + Water [cytosol] => ADP [cytosol] + L-alanyl-L-glutamate [cytosol] + proton [cytosol] + hydrogenphosphate [cytosol]
   Genes: g.209880.CDS.1317
   MetaNetX MNXR27782

8. L-alanylglycine transport via ABC system
   L-alanylglycine [extracellular space] + ATP [cytosol] + Water [cytosol] => ADP [cytosol] + L-alanylglycine [cytosol] + proton [cytosol] + hydrogenphosphate [cytosol]
   Genes: g.209880.CDS.1317
   MetaNetX MNXR66734

9. L-alanyl-L-histidine transport via ABC system
   L-alanyl-L-histidine [extracellular space] + ATP [cytosol] + Water [cytosol] => ADP [cytosol] + L-alanyl-L-histidine [cytosol] + proton [cytosol] + hydrogenphosphate [cytosol]
   Genes: g.209880.CDS.1317
   MetaNetX MNXR66735

10. L-alanyl-L-leucine transport via ABC system
   L-alanyl-L-leucine [extracellular space] + ATP [cytosol] + Water [cytosol] => ADP [cytosol] + L-alanyl-L-leucine [cytosol] + proton [cytosol] + hydrogenphosphate [cytosol]
   Genes: g.209880.CDS.1317
   MetaNetX MNXR66736

11. L-alanyl-L-threonine transport via ABC system
   L-alanyl-L-threonine [extracellular space] + ATP [cytosol] + Water [cytosol] => ADP [cytosol] + L-alanyl-L-threonine [cytosol] + proton [cytosol] + hydrogenphosphate [cytosol]
   Genes: g.209880.CDS.1317
   MetaNetX MNXR79909

12. L-Alanine Reversible Transport via Proton Symport
   L-alanine [extracellular space] + proton [extracellular space] <=> L-alanine [cytosol] + proton [cytosol]
   MetaNetX MNXR95704

13. AMP transport in via proton symport, irreversible
   AMP [extracellular space] + proton [extracellular space] => AMP [cytosol] + proton [cytosol]

14. L arginine transport in via proton symport
   L-arginine [extracellular space] + proton [extracellular space] => L-arginine [cytosol] + proton [cytosol]
   MetaNetX MNXR786

15. Y+Lat2 Utilized Transport
   L-arginine [extracellular space] + Ornithine [cytosol] <=> L-arginine [cytosol] + Ornithine [extracellular space]
   Genes: g.209880.CDS.30 or g.209880.CDS.165
   MetaNetX MNXR30738

16. arsenite transport via diffusion
   arsenite [extracellular space] <=> arsenite [cytosol]
   Genes: g.209880.CDS.582
   MetaNetX MNXR854

17. Biotin transport via ABC system
   Biotin [extracellular space] + ATP [cytosol] + Water [cytosol] => ADP [cytosol] + Biotin [cytosol] + proton [cytosol] + hydrogenphosphate [cytosol]
   Genes: g.209880.CDS.454
   MetaNetX MNXR27598

18. Butyrate Transport via Proton Symport, Reversible
   Butyrate [extracellular space] + proton [extracellular space] <=> Butyrate [cytosol] + proton [cytosol]
   MetaNetX MNXR96353

19. Cob(1)alamin transport via ABC system, EC 3.6.3.33
   Cob(I)alamin [extracellular space] + ATP [cytosol] + Water [cytosol] => Cob(I)alamin [cytosol] + ADP [cytosol] + proton [cytosol] + hydrogenphosphate [cytosol]
   Genes: g.209880.CDS.654 and g.209880.CDS.946 and g.209880.CDS.386 and unknown gene
   MetaNetX MNXR81871

20. L-cysteinylglycine transport via ABC system
   L-cysteinylglycine [extracellular space] + ATP [cytosol] + Water [cytosol] => ADP [cytosol] + L-cysteinylglycine [cytosol] + proton [cytosol] + hydrogenphosphate [cytosol]
   Genes: g.209880.CDS.1317
   MetaNetX MNXR1130

21. CO2 Transporter via Diffusion
   Carbon dioxide [extracellular space] <=> Carbon dioxide [cytosol]
   MetaNetX MNXR96810

22. Cytidine Transport in via Proton Symport, Reversible
   Cytidine [extracellular space] + proton [extracellular space] <=> Cytidine [cytosol] + proton [cytosol]
   MetaNetX MNXR1379

23. Cobalt transport via ABC system
   Co2+ [extracellular space] + ATP [cytosol] + Water [cytosol] => Co2+ [cytosol] + ADP [cytosol] + proton [cytosol] + hydrogenphosphate [cytosol]
   MetaNetX MNXR82019

24. D-Lactate Transport via Proton Symport
   D-lactate [extracellular space] + proton [extracellular space] <=> proton [cytosol] + D-lactate [cytosol]
   MetaNetX MNXR97838

25. ethanol reversible transport via proton symport
   Ethanol [extracellular space] + proton [extracellular space] <=> Ethanol [cytosol] + proton [cytosol]

26. formate transport via diffusion
   Formate [extracellular space] <=> Formate [cytosol]

27. Glycyl-L-asparagine transport via ABC system
   ATP [cytosol] + Glycyl-L-asparagine [extracellular space] + Water [cytosol] => ADP [cytosol] + Glycyl-L-asparagine [cytosol] + proton [cytosol] + hydrogenphosphate [cytosol]
   Genes: g.209880.CDS.1317
   MetaNetX MNXR66738

28. Glycyl-L-aspartate transport via ABC system
   ATP [cytosol] + Glycyl-L-aspartate [extracellular space] + Water [cytosol] => ADP [cytosol] + Glycyl-L-aspartate [cytosol] + proton [cytosol] + hydrogenphosphate [cytosol]
   Genes: g.209880.CDS.1317
   MetaNetX MNXR66732

29. Glycerol Transport via Channel
   Glycerol [cytosol] <=> Glycerol [extracellular space]
   MetaNetX MNXR100343

30. Glycyl-L-glutamine transport via ABC system
   ATP [cytosol] + Glycyl-L-glutamine [extracellular space] + Water [cytosol] => ADP [cytosol] + Glycyl-L-glutamine [cytosol] + proton [cytosol] + hydrogenphosphate [cytosol]
   Genes: g.209880.CDS.1317
   MetaNetX MNXR66739

31. Glycyl-L-glutamate transport via ABC system
   ATP [cytosol] + Glycyl-L-glutamate [extracellular space] + Water [cytosol] => ADP [cytosol] + Glycyl-L-glutamate [cytosol] + proton [cytosol] + hydrogenphosphate [cytosol]
   Genes: g.209880.CDS.1317
   MetaNetX MNXR66729

32. Transport of Glycylleucine by the Apical Pept1 Amino Acid Transporters
   Glycylleucine [extracellular space] + proton [extracellular space] => Glycylleucine [cytosol] + proton [cytosol]
   Genes: g.209880.CDS.1317
   MetaNetX MNXR100350

33. Hydrolysis of Glycylleucine, EC 3.4.11.2
   Glycylleucine + Water <=> Glycine + L-leucine  (cytosol)
   Genes: g.209880.CDS.1270
   MetaNetX MNXR100349

34. Hydrolysis of Prolylglycine, EC 3.4.13.18
   Glycylproline + Water <=> L-proline + Glycine  (cytosol)
   Genes: g.209880.CDS.1270
   MetaNetX MNXR100360

35. proline transporter
   Sodium [extracellular space] + L-proline [extracellular space] <=> Sodium [cytosol] + L-proline [cytosol]
   Genes: g.209880.CDS.898
   MetaNetX MNXR4455

36. Glycyl-L-methionine transport via ABC system
   ATP [cytosol] + Glycyl-L-methionine [extracellular space] + Water [cytosol] => ADP [cytosol] + Glycyl-L-methionine [cytosol] + proton [cytosol] + hydrogenphosphate [cytosol]
   Genes: g.209880.CDS.1317
   MetaNetX MNXR66730

37. Glycyl-L-phenylalanine transport via ABC system
   ATP [cytosol] + Glycylphenylalanine [extracellular space] + Water [cytosol] => ADP [cytosol] + Glycylphenylalanine [cytosol] + proton [cytosol] + hydrogenphosphate [cytosol]
   Genes: g.209880.CDS.1317
   MetaNetX MNXR29610

38. Glycyl-L-proline transport via ABC system
   ATP [cytosol] + Glycylproline [extracellular space] + Water [cytosol] => ADP [cytosol] + Glycylproline [cytosol] + proton [cytosol] + hydrogenphosphate [cytosol]
   Genes: g.209880.CDS.1317
   MetaNetX MNXR27780

39. guanine transport in via proton symport
   Guanine [extracellular space] + proton [extracellular space] => Guanine [cytosol] + proton [cytosol]

40. H2O Transport via Diffusion
   Water [extracellular space] <=> Water [cytosol]
   MetaNetX MNXR98641

41. Mercury (Hg+2) ABC transporter
   Hg2+ [cytosol] + ATP [cytosol] + Water [cytosol] => ADP [cytosol] + proton [cytosol] + Hg2+ [extracellular space] + hydrogenphosphate [cytosol]
   Genes: g.209880.CDS.473 or g.209880.CDS.1325 or g.209880.CDS.847 or g.209880.CDS.1072
   MetaNetX MNXR2956

42. Hypoxanthine transport irreversible
   Hypoxanthine [extracellular space] => Hypoxanthine [cytosol]
   Genes: g.209880.CDS.76

43. Isobutyrate transport via proton symport
   proton [extracellular space] + Isobutyrate, 2-Methylpropanoate [extracellular space] <=> Isobutyrate, 2-Methylpropanoate [cytosol] + proton [cytosol]

44. Isocaproate transport via proton symport
   proton [extracellular space] + Isocaproate [extracellular space] <=> Isocaproate [cytosol] + proton [cytosol]

45. Isovalerate transport via proton symport
   proton [extracellular space] + Isovalerate, 3-Methylbutanoate [extracellular space] <=> Isovalerate, 3-Methylbutanoate [cytosol] + proton [cytosol]

46. L-methionyl-L-alanine transport via ABC system
   ATP [cytosol] + Water [cytosol] + L-methionyl-L-alanine [extracellular space] => ADP [cytosol] + proton [cytosol] + L-methionyl-L-alanine [cytosol] + hydrogenphosphate [cytosol]
   Genes: g.209880.CDS.1317
   MetaNetX MNXR79907

47. L-methionine reversible transport via proton symport
   proton [extracellular space] + L-methionine [extracellular space] <=> proton [cytosol] + L-methionine [cytosol]

48. Menaquinone Secretion/ Uptake (Menaquinone 8)
   Menaquinone 8 [cytosol] <=> Menaquinone 8 [extracellular space]

49. Sodium Proton Antiporter (H:Na Is 1:1)
   Sodium [cytosol] + proton [extracellular space] <=> proton [cytosol] + Sodium [extracellular space]
   Genes: g.209880.CDS.502 or (g.209880.CDS.502 and g.209880.CDS.423)
   MetaNetX MNXR101803

50. Transport of Ammonium ion, EC 3.2.1.18
   Ammonium [extracellular space] <=> Ammonium [cytosol]
   MetaNetX MNXR82602

51. O2 Transport (Diffusion)
   O2 [extracellular space] <=> O2 [cytosol]
   MetaNetX MNXR102090

52. Fatty Acid Transport via Diffusion
   octadecanoate (n-C18:0) [extracellular space] <=> octadecanoate (n-C18:0) [cytosol]
   MetaNetX MNXR3942

53. Lead (Pb+2) ABC transporter
   Lead [cytosol] + ATP [cytosol] + Water [cytosol] => ADP [cytosol] + proton [cytosol] + Lead [extracellular space] + hydrogenphosphate [cytosol]
   Genes: g.209880.CDS.473 or g.209880.CDS.1325 or g.209880.CDS.847 or g.209880.CDS.1072
   MetaNetX MNXR94339

54. PIt7ir
   3 Sodium [extracellular space] + hydrogenphosphate [extracellular space] => 3 Sodium [cytosol] + hydrogenphosphate [cytosol]
   Genes: g.209880.CDS.746 or g.209880.CDS.58

55. Pantothenate transport via ECF transporter
   ATP [cytosol] + Water [cytosol] + (R)-Pantothenate [extracellular space] => ADP [cytosol] + proton [cytosol] + hydrogenphosphate [cytosol] + (R)-Pantothenate [cytosol]

56. Ubiquinone-8 uptake via ABC transporter
   ATP [cytosol] + Water [cytosol] + Ubiquinone-8 [extracellular space] => ADP [cytosol] + proton [cytosol] + hydrogenphosphate [cytosol] + Ubiquinone-8 [cytosol]

57. riboflavin transport in via proton symport reversible
   proton [extracellular space] + Riboflavin [extracellular space] <=> proton [cytosol] + Riboflavin [cytosol]
   Genes: g.209880.CDS.865
   MetaNetX MNXR4624

58. Siroheme transport via ABC system
   ATP [cytosol] + Water [cytosol] + Siroheme [extracellular space] => Siroheme [cytosol] + ADP [cytosol] + proton [cytosol] + hydrogenphosphate [cytosol]

59. succinate transport via proton symport
   proton [extracellular space] + Succinate [extracellular space] <=> proton [cytosol] + Succinate [cytosol]
   MetaNetX MNXR4949

60. Thymidine Transport in via Proton Symport Reversible
   proton [extracellular space] + Thymidine [extracellular space] <=> proton [cytosol] + Thymidine [cytosol]
   MetaNetX MNXR5042

61. Thiamine Transport in via Proton Antiport
   proton [cytosol] + Thiamin [extracellular space] <=> Thiamin [cytosol] + proton [extracellular space]
   MetaNetX MNXR104829

62. Major Facilitator(MFS) TCDB:2.A.1.14.6
   Chloride [extracellular space] <=> Chloride [cytosol]
   MetaNetX MNXR1218

63. potassium transport via uniport reversible (facilitated diffusion)
   potassium [extracellular space] <=> potassium [cytosol]
   MetaNetX MNXR3189

64. potassium proton antiporter irreversible
   proton [extracellular space] + potassium [cytosol] => proton [cytosol] + potassium [extracellular space]
   Genes: g.209880.CDS.777 or g.209880.CDS.156 or g.209880.CDS.683

Genes: g.209880.CDS.1317, g.209880.CDS.582, g.209880.CDS.454, g.209880.CDS.654, g.209880.CDS.946, g.209880.CDS.386, g.209880.CDS.1270, g.209880.CDS.473, g.209880.CDS.1325, g.209880.CDS.847, g.209880.CDS.1072, g.209880.CDS.76, g.209880.CDS.777, g.209880.CDS.156, g.209880.CDS.683, g.209880.CDS.502, g.209880.CDS.423, g.209880.CDS.746, g.209880.CDS.58, g.209880.CDS.898, g.209880.CDS.865, g.209880.CDS.30, g.209880.CDS.165

Subsystem: Transport, extracellular